Glutamate metabolism in Escherichia coli KTE29
Subsystem of AGORA2 Escherichia coli KTE29, a genome-scale metabolic model of Escherichia coli KTE29, version 2.01. It holds 13 reactions and 23 genes.

1. D-Glutamate hydro-lyase (cyclizing) (GLUHL)
   D-Glutamate <-> 5-Oxo-D-proline + H2O  (cytosol)
   Genes: WEQ_RS09820

2. glutamate racemase (GLUR), EC 5.1.1.3
   D-Glutamate <-> L-glutamate  (cytosol)
   Genes: 1169348.3.3918.peg

3. 4-aminobutyrate transaminase (ABTAr), EC 2.6.1.19
   4-Aminobutanoate + 2-Oxoglutarate <-> L-glutamate + Succinic semialdehyde  (cytosol)
   Genes: WEQ_RS09665 or WEQ_RS16175

4. L-Alanine Transaminase (ALATA_L), EC 2.6.1.2
   2-Oxoglutarate + L-alanine <-> L-glutamate + Pyruvate  (cytosol)
   Genes: 1169348.3.2222.peg

5. ATP:L-glutamate 1-phosphotransferase (G1PT)
   ATP + L-glutamate + H+ <-> ADP + L-Glutamyl 1-phosphate  (cytosol)
   Genes: WP_000111269.1 or WEQ_RS08195

6. Glutamine Synthetase (GLNS), EC 6.3.1.2
   ATP + L-glutamate + Ammonium -> ADP + L-glutamine + H+ + phosphate  (cytosol)
   Genes: 1169348.3.3812_18.peg

7. glutaminase (GLUN), EC 1.4.1.13, 1.4.7.1, 3.5.1.2, 3.5.1.38, 4.3.3.6, 6.3.4.2, 6.3.5.2, 6.3.5.4, 6.3.5.5
   L-glutamine + H2O -> L-glutamate + Ammonium  (cytosol)
   Genes: 1169348.3.1391.peg or 1169348.3.359.peg

8. Glutamate Decarboxylase (GLUDC), EC 4.1.1.15
   L-glutamate + H+ -> 4-Aminobutanoate + CO2  (cytosol)
   Genes: (WEQ_RS05325 or WEQ_RS15390) or (WP_001295380.1 or WP_000978649.1)

9. glutamate dehydrogenase (NADP) (GLUDy), EC 1.4.1.4
   L-glutamate + H2O + NADP+ <-> 2-Oxoglutarate + H+ + NADPH + Ammonium  (cytosol)
   Genes: 1169348.3.1654_8.peg

10. L-Glutamate:NADP+ oxidoreductase (transaminating) (GLUOX), EC 1.4.1.13
   2 L-glutamate + NADP+ <-> 2-Oxoglutarate + L-glutamine + H+ + NADPH  (cytosol)
   Genes: WEQ_RS06710 and (WEQ_RS06705 or WEQ_RS09760)

11. glutamate synthase (NADH2) (GLUSx), EC 1.4.1.13
   2-Oxoglutarate + L-glutamine + H+ + NADH -> 2 L-glutamate + NAD+  (cytosol)
   Genes: 1169348.3.2373_2.peg or 1169348.3.2808_2.peg or 1169348.3.3162_1.peg or 1169348.3.3163_2.peg

12. 1-pyrroline-5-carboxylate dehydrogenase (P5CD), EC 1.5.1.12
   1-Pyrroline-5-carboxylate + 2 H2O + NAD+ -> L-glutamate + H+ + NADH  (cytosol)
   Genes: WEQ_RS17470

13. 1-pyrroline-5-carboxylate dehydrogenase (PUTA3), EC 1.5.1.12
   L-Glutamate 5-semialdehyde + H2O + NAD+ -> L-glutamate + 2 H+ + NADH  (cytosol)
   Genes: WEQ_RS17470

Genes: WEQ_RS09665, WEQ_RS16175, 1169348.3.2222.peg, WP_000111269.1, WEQ_RS08195, 1169348.3.3812_18.peg, WEQ_RS05325, WEQ_RS15390, WP_001295380.1, WP_000978649.1, 1169348.3.1654_8.peg, WEQ_RS09820, 1169348.3.1391.peg, 1169348.3.359.peg, WEQ_RS06710, WEQ_RS06705, WEQ_RS09760, 1169348.3.3918.peg, 1169348.3.2373_2.peg, 1169348.3.2808_2.peg, 1169348.3.3162_1.peg, 1169348.3.3163_2.peg, WEQ_RS17470